Starch and sucrose metabolism in Gardnerella vaginalis
Subsystem of 2702.147 (emmamglass/bacterialvaginosis_interactions), a genome-scale metabolic model of Gardnerella vaginalis. It holds 9 reactions and 12 genes.
The model file names no subsystems; reactions are grouped by the subsystem or pathway that their identifiers have in BiGG, VMH, KEGG or MetaCyc, so a group may be only a fragment of its pathway.
The model names genes by KEGG entries, such as gva:HMPREF0424_0251. These are probably homologs, not this organism's own genes.

- Glucose-1-phosphate + Amylose ⇌ Starch + Phosphate in the cytosol. 1,4-alpha-D-Glucan:orthophosphate alpha-D-glucosyltransferase (EC 2.4.1.1), encoded by gva:HMPREF0424_0251 or gva:HMPREF0424_1299 or gva:HMPREF0424_0023 or gvg:HMPREF0421_21227 or gva:HMPREF0424_1298.
- beta-D-Glucose 1-phosphate ⇌ beta-D-Glucose 6-phosphate in the cytosol. beta-D-Glucose 1-phosphate 1,6-phosphomutase (EC 5.4.2.6), encoded by bvv:BHK69_26405 or aarg:Aargi30884_05980.
- D-Glucoside + H2O ⇌ ROH + D-Glucose in the cytosol. D-Glucoside glucohydrolase (EC 3.2.1.21), encoded by noa:BKM31_32915.
- CELB + H2O ⇌ 2 beta-D-Glucose in the cytosol. Cellobiose Glucohydrolase (EC 3.2.1.21), encoded by noa:BKM31_32915.
- Brachiose + H2O ⇌ beta-D-Glucose + ALPHA-D-GLUCOSE in the cytosol. Isomaltose 6-alpha-D-glucanohydrolase (EC 3.2.1.10), encoded by gva:HMPREF0424_1332.
- Maltose + H2O ⇌ 2 ALPHA-D-GLUCOSE in the cytosol. maltose glucohydrolase (EC 3.2.1.20), encoded by gwc:GWCH70_0704.
- H2O + Sucrose ⇌ ALPHA-D-GLUCOSE + FRUCTOSE in the cytosol. R06088 (EC 3.2.1.20, 3.2.1.26, 3.2.1.48), encoded by gwc:GWCH70_0704.
- FRUCTOSE + ATP ⇌ ADP + H+ + 6-O-phosphonato-beta-D-fructofuranose in the cytosol. Hexokinase (EC 2.7.1.1, 2.7.1.4), encoded by gva:HMPREF0424_0462.
- Maltose ⇌ TRHL in the cytosol. Maltose alpha-D-glucosylmutase (EC 5.4.99.16), encoded by gva:HMPREF0424_1294.

Genes: gva:HMPREF0424_0251, gva:HMPREF0424_1299, gva:HMPREF0424_0023, gvg:HMPREF0421_21227, gva:HMPREF0424_1298, bvv:BHK69_26405, aarg:Aargi30884_05980, noa:BKM31_32915, gva:HMPREF0424_1332, gva:HMPREF0424_0462, gwc:GWCH70_0704, gva:HMPREF0424_1294